AGORA2 Streptococcus mutans SF14: Vitamin A metabolism
Organism: Streptococcus mutans SF14
4 reactions and 5 genes.

reaction | equation | compartment | EC | gene rule | PMID
Retinol Dehydrogenase (All-Trans) | NAD+ + All-trans-Retinol <-> H+ + NADH + All-trans-Retinal | cytosol | 1.1.1.1, 1.1.1.105 | SMU81_RS01740 or SMU81_RS08405 | -
Retinol Isomerase (11-Cis) | All-trans-Retinol <-> 11-cis-retinol | cytosol | 5.2.1.7 | tpiA [WP_002263313.1] | -
Long-Chain-Alcohol O-Fatty-Acyltransferase | Palmitoyl-CoA (n-C16:0CoA) + 11-cis-retinol <-> 11-Cis-Retinyl-Palmitate + CoA | cytosol | 2.3.1.75, 2.3.1.76, 2.3.1.135 | pta [WP_002267685.1] or SMU81_RS07635 | -
Acyl-CoA:retinol O-acyltransferase | Acyl coenzyme A + All-trans-Retinol <-> Retinyl Ester + CoA + H+ | cytosol | - | SMU81_RS07635 or pta [WP_002267685.1] | -

Genes: pta, SMU81_RS07635, SMU81_RS01740, SMU81_RS08405, tpiA